6-hydroxymethyl-dihydropterin diphosphate biosynthesis I in an organism or community that the file does not name
Subsystem of output (mishakula-group/BioEMMA_article), a genome-scale metabolic model of an organism or community that the file does not name. It holds 10 reactions and 4 genes.

- H2O + GTP → 2 H+ + Formate + 7,8-Dihydroneopterin 3'-triphosphate in the cytosol. GTP 7,8-8,9-dihydrolase (EC 3.5.4.16), encoded by BJKHBEAE_02627. KEGG R00424; MetaNetX MNXR100453.
- H2O + Formamidopyrimidine nucleoside triphosphate ⇌ H+ + Formate + 2,5-Diaminopyrimidine nucleoside triphosphate in the cytosol. formamidopyrimidine nucleoside triphosphate amidohydrolase (EC 3.5.4.16), encoded by BJKHBEAE_02627. MetaNetX MNXR105382.
- 2,5-Diaminopyrimidine nucleoside triphosphate ⇌ 2,5-Diamino-6-(5'-triphosphoryl-3',4'-trihydroxy-2'-oxopentyl)- amino-4-oxopyrimidine in the cytosol. 2,5-Diaminopyrimidine nucleoside triphosphate mutase (EC 3.5.4.16), encoded by BJKHBEAE_02627. KEGG R05048; MetaNetX MNXR105383.
- 2,5-Diamino-6-(5'-triphosphoryl-3',4'-trihydroxy-2'-oxopentyl)- amino-4-oxopyrimidine → H2O + 7,8-Dihydroneopterin 3'-triphosphate in the cytosol. 2-Amino-4-hydroxy-6-(erythro-1,2,3-trihydroxypropyl) dihydropteridine triphosphate hydrolase (EC 3.5.4.16), encoded by BJKHBEAE_02627. KEGG R04639; MetaNetX MNXR105370.
- H2O + 7,8-Dihydroneopterin 3'-triphosphate → PPi + H+ + Dihydroneopterin phosphate in the cytosol. Dihydroneopterin triphosphate pyrophosphatase (EC 3.6.1.67), encoded by BJKHBEAE_00123. KEGG R04638; MetaNetX MNXR97680.
- Phosphate + Dihydroneopterin ⇌ H2O + Dihydroneopterin phosphate in the cytosol. Dihydroneopterin monophosphate dephosphorylase (EC 3.6.1.-), no gene assigned. MetaNetX MNXR97679.
- H2O + GTP → H+ + Formamidopyrimidine nucleoside triphosphate in the cytosol. GTP 8,9-hydrolase (EC 3.5.4.16), encoded by BJKHBEAE_02627. MetaNetX MNXR105308.
- Dihydroneopterin → Glycolaldehyde + 6-hydroxymethyl dihydropterin in the cytosol. 2-amino-4-hydroxy-6-(D-erythro-1,2,3-trihydroxypropyl)-7,8-dihydropteridine glycolaldehyde-lyase (EC 4.1.2.25), encoded by BJKHBEAE_01866. MetaNetX MNXR97415.
- ATP + 6-hydroxymethyl dihydropterin → H+ + AMP + 2-Amino-4-hydroxy-6-hydroxymethyl-7-8-dihydropteridinediphosphate in the cytosol. ATP:2-amino-4-hydroxy-6-hydroxymethyl-7,8-dihydropteridine 6'-pyrophosphotransferase (EC 2.7.6.3), encoded by BJKHBEAE_01633. KEGG R03503; MetaNetX MNXR100694.
- ATP + 2-amino-6-[1-hydroxyethyl]-7-methyl-7,8-dihydropterin → 2 H+ + AMP + [1-(2-amino-7-methyl-4-oxo-7,8-dihydro-3H-pteridin-6-yl)]ethyl diphosphate in the cytosol. 2-amino-4-hydroxy-6-hydroxymethyldihydropteridine diphosphokinase (EC 2.7.6.3), encoded by BJKHBEAE_01633.